One subsystem of AGORA2 Sarcina nov ERR1022371, a genome-scale metabolic model of Sarcina nov ERR1022371, version 2.01: 6 reactions and 7 genes.

1. Formate Dehydrogenase, EC 1.2.1.2
   Formate + NAD+ -> CO2 + NADH  (cytosol)
   Genes: ERR1022371.contigs.RAST.CDS.3043

2. Glyoxylate Oxidase
   glyoxylate + H2O + NAD+ -> 2 H+ + NADH + oxalate(2-)  (cytosol)
   Genes: ERR1022371.contigs.RAST.CDS.1417

3. Phosphoglycolate Phosphatase, EC 3.1.3.18
   2-phosphonatoglycolate(3-) + H2O -> glycolate + phosphate  (cytosol)
   Genes: ERR1022371.contigs.RAST.CDS.1733 or ERR1022371.contigs.RAST.CDS.2729

4. L(+)-tartrate dehydratase, EC 4.2.1.32
   L-tartrate -> H2O + Oxaloacetate  (cytosol)
   Genes: ERR1022371.contigs.RAST.CDS.541 or ERR1022371.contigs.RAST.CDS.542

5. tartronate semialdehyde reductase irreversible
   2-Hydroxy-3-oxopropanoate + H+ + NADH -> D-glycerate + NAD+  (cytosol)
   Genes: ERR1022371.contigs.RAST.CDS.507

6. tartronate semialdehyde reductase, NADP, EC 1.1.1.60
   2-Hydroxy-3-oxopropanoate + H+ + NADPH <-> D-glycerate + NADP+  (cytosol)
   Genes: ERR1022371.contigs.RAST.CDS.507

Subsystem: Glyoxylate and dicarboxylate metabolism